Vitamin B2 metabolism in Streptococcus pneumoniae GA56113
Subsystem of AGORA2 Streptococcus pneumoniae GA56113, a genome-scale metabolic model of Streptococcus pneumoniae GA56113, version 2.01. It holds 11 reactions and 9 genes.

- D-ribulose 5-phosphate(2-) => 3,4-dihydroxy-2-butanone 4-phosphate + Formate + H+ in the cytosol. 3,4-Dihydroxy-2-butanone-4-phosphate synthase (EC 4.1.99.12), encoded by 1105116.3.176_6.peg.
- 4-(1-D-Ribitylamino)-5-aminouracil + 3,4-dihydroxy-2-butanone 4-phosphate => 6,7-Dimethyl-8-(1-D-ribityl)lumazine + 2 H2O + phosphate in the cytosol. riboflavin synthase (EC 2.5.1.9), encoded by 1105116.3.175_8.peg.
- 2 6,7-Dimethyl-8-(1-D-ribityl)lumazine => 4-(1-D-Ribitylamino)-5-aminouracil + Riboflavin in the cytosol. riboflavin synthase (EC 2.5.1.9), encoded by 1105116.3.177_10.peg.
- ATP + Riboflavin => ADP + FMN + H+ in the cytosol. Riboflavin Kinase (EC 2.7.1.26), encoded by 1105116.3.1143_17_19.peg.
- ATP + FMN + H+ => FAD + Diphosphate in the cytosol. FMN Adenylyltransferase (EC 2.7.7.2), encoded by 1105116.3.1143_17_19.peg.
- 2,5-Diamino-6-(ribosylamino)-4-(3H)-pyrimidinone 5-phosphate + H2O + H+ => 5-Amino-6-(5-phosphoribosylamino)uracil + Ammonium in the cytosol. diaminohydroxyphosphoribosylaminopryrimidine deaminase (25drapp) (EC 3.5.4.26), encoded by 1105116.3.178_2_5.peg.
- 5-Amino-6-(5-phosphoribosylamino)uracil + H+ + NADPH => 5-Amino-6-(5-phosphoribitylamino)uracil + NADP+ in the cytosol. 5-amino-6-(5-phosphoribosylamino)uracil reductase (EC 1.1.1.193), encoded by 1105116.3.178_2_5.peg.
- 4 Fe2+ + 4 H+ + O2 => 4 Fe3+ + 2 H2O in the cytosol. Ferroxidase (EC 1.16.3.1), encoded by CN22_RS10955.
- GTP + 3 H2O => 2,5-Diamino-6-hydroxy-4-(5-phosphoribosylamino)-pyrimidine + Formate + 2 H+ + Diphosphate in the cytosol. GTP cyclohydrolase II (EC 3.5.4.25), encoded by 1105116.3.176_6.peg.
- 2,5-Diamino-6-hydroxy-4-(5-phosphoribosylamino)-pyrimidine + H2O + H+ => 5-Amino-6-(5-phosphoribosylamino)uracil + Ammonium in the cytosol. diaminohydroxyphosphoribosylaminopyrimidine deaminase (EC 3.5.4.26), encoded by CN22_RS04440 and CN22_RS04440.
- ATP + GTP => AMP + Guanosine 3-diphosphate 5-triphosphate + H+ in the cytosol. GTP diphosphokinase (EC 2.7.6.5), encoded by CN22_RS11215 or CN22_RS08780.